One subsystem of AGORA2 Paraclostridium bifermentans ATCC 638, a genome-scale metabolic model of Paraclostridium bifermentans ATCC 638, version 2.01: 10 reactions and 9 genes.
Reactions are grouped by the subsystem they have in other AGORA2 strains.

- D-Erythrose 4-phosphate + H2O + Phosphoenolpyruvate => 2-Dehydro-3-deoxy-D-arabino-heptonate 7-phosphate + phosphate in the cytoplasm. 3-deoxy-D-arabino-heptulosonate 7-phosphate synthetase (EC 4.1.2.15), encoded by unknown genes and Paraclostridium_bifermentans_ATCC_638__.RAST.CDS.1305. MetaNetX MNXR1486.
- 2-Dehydro-3-deoxy-D-arabino-heptonate 7-phosphate => 3-Dehydroquinate + phosphate in the cytoplasm. 3-dehydroquinate synthase (EC 4.2.3.4), encoded by Paraclostridium_bifermentans_ATCC_638__.RAST.CDS.2759. MetaNetX MNXR1594.
- 3-Dehydroquinate => 3-Dehydroshikimate + H2O in the cytoplasm. 3-dehydroquinate dehydratase, irreversible (EC 4.2.1.10), encoded by Paraclostridium_bifermentans_ATCC_638__.RAST.CDS.2609. MetaNetX MNXR55233.
- 3-Dehydroshikimate + H+ + NADPH <=> NADP+ + Shikimate in the cytoplasm. shikimate dehydrogenase (EC 1.1.1.25), encoded by Paraclostridium_bifermentans_ATCC_638__.RAST.CDS.2615. MetaNetX MNXR55917.
- ATP + Shikimate => ADP + H+ + Shikimate 5-phosphate in the cytoplasm. shikimate kinase (EC 2.7.1.71), encoded by Paraclostridium_bifermentans_ATCC_638__.RAST.CDS.2610. MetaNetX MNXR4842.
- Phosphoenolpyruvate + Shikimate 5-phosphate <=> 5-O-(1-Carboxyvinyl)-3-phosphoshikimate + phosphate in the cytoplasm. 3-phosphoshikimate 1-carboxyvinyltransferase (EC 2.5.1.19), encoded by Paraclostridium_bifermentans_ATCC_638__.RAST.CDS.2758. MetaNetX MNXR4464.
- 5-O-(1-Carboxyvinyl)-3-phosphoshikimate => chorismate + phosphate in the cytoplasm. chorismate synthase (EC 4.2.3.5), encoded by Paraclostridium_bifermentans_ATCC_638__.RAST.CDS.2760. MetaNetX MNXR1160.
- L-Arogenate + Oxaloacetate <=> L-aspartate + Prephenate in the cytoplasm. L-arogenate:2-oxoglutarate aminotransferase (EC 2.6.1.57), encoded by Paraclostridium_bifermentans_ATCC_638__.RAST.CDS.2578. MetaNetX MNXR8691.
- 2-Oxoglutarate + L-phenylalanine <=> L-glutamate + keto-phenylpyruvate in the cytoplasm. Phenylalanine Transaminase (EC 2.6.1.1, 2.6.1.42, 2.6.1.5, 2.6.1.57, 2.6.1.58, 2.6.1.9), encoded by Paraclostridium_bifermentans_ATCC_638__.RAST.CDS.2578. Rhea 25155; KEGG R00694; MetaNetX MNXR102631.
- H+ + L-phenylalanine => CO2 + 2-phenylethanamine in the cytoplasm. L-Phenylalanine Carboxy-Lyase (EC 4.1.1.28, 4.1.1.53), encoded by Paraclostridium_bifermentans_ATCC_638__.RAST.CDS.510. Rhea 19720; KEGG R00699; MetaNetX MNXR102650.

Subsystem: Phenylalanine metabolism